Urea cycle in Enterococcus faecalis T16
Subsystem of AGORA2 Enterococcus faecalis T16, a genome-scale metabolic model of Enterococcus faecalis T16, version 2.01. It holds 4 reactions and 2 genes.

- L-Glutamate 5-semialdehyde -> 1-Pyrroline-5-carboxylate + H2O + H+ in the cytosol. L-Glutamate 5-Semialdehyde Dehydratase (Spontaneous), no gene assigned. Rhea 28237; KEGG R03314; MetaNetX MNXR99897.
- Carbamoyl phosphate + Ornithine <-> L-citrulline + H+ + phosphate in the cytosol. ornithine carbamoyltransferase (EC 2.1.3.3), encoded by 1158662.3.142_21.peg or 1158662.3.2193_21.peg. MetaNetX MNXR51003.
- H+ + Ornithine -> CO2 + Putrescine in the cytosol. Ornithine Decarboxylase (EC 4.1.1.17), no gene assigned. Rhea 22967; KEGG R00670; MetaNetX MNXR102209.
- S-Adenosylmethioninamine + Putrescine -> 5-Methylthioadenosine + H+ + Spermidine in the cytosol. Spermidine Synthase (EC 2.5.1.16), no gene assigned. KEGG R01920; MetaNetX MNXR95860.